One subsystem of SRR9220585.asm1 (Gibbons-Lab/2021_microbiome_course_data), a genome-scale metabolic model of an organism or community that the file does not name: 68 reactions and 113 genes.
The model file names no subsystems; reactions are grouped by the subsystem or pathway that their identifiers have in BiGG, VMH, KEGG or MetaCyc, so a group may be only a fragment of its pathway.

- 4-Aminobutanoate [extracellular space] + H+ [extracellular space] => 4-Aminobutanoate [cytosol] + H+ [cytosol]. 4 aminobutyrate reversible transport in via proton symport, encoded by k141_1726_338.
- Acetaldehyde [extracellular space] <=> Acetaldehyde [cytosol]. Acetaldehyde reversible transport, spontaneous (no gene).
- N-Acetyl-D-mannosamine [extracellular space] + Phosphoenolpyruvate [cytosol] => N-Acetyl-D-mannosamine 6-phosphate [cytosol] + Pyruvate [cytosol]. N-acetyl-D-mannosamine transport via PTS, encoded by k141_1558_83 or k141_528_47.
- Acetate [extracellular space] => Acetate [cytosol]. Acetate transporter, encoded by k141_528_180.
- 2-Oxoglutarate [extracellular space] + H+ [extracellular space] => 2-Oxoglutarate [cytosol] + H+ [cytosol]. 2 oxoglutarate reversible transport via symport, encoded by k141_138_37 or k141_158_1 or k141_1792_55.
- L-Alanine [extracellular space] + H+ [extracellular space] => L-Alanine [cytosol] + H+ [cytosol]. L alanine reversible transport via proton symport, encoded by k141_1677_91 or k141_174_36 or k141_1874_20 or k141_287_64 or k141_467_6.
- L-Alanine [extracellular space] + Sodium [extracellular space] => L-Alanine [cytosol] + Sodium [cytosol]. Alanine-Sodium symporter, encoded by k141_1505_5 or k141_1717_9 or k141_1749_1 or k141_1757_4 or k141_1874_20 or k141_287_64 or k141_467_6.
- L-Arginine [extracellular space] + H+ [extracellular space] => L-Arginine [cytosol] + H+ [cytosol]. L arganine reversible transport via proton symport, encoded by k141_1677_91 or k141_1749_1 or k141_493_8.
- L-Arginine [extracellular space] <=> L-Arginine [cytosol]. ARGtiDF, encoded by k141_1749_1.
- L-Asparagine [extracellular space] + Sodium [extracellular space] => L-Asparagine [cytosol] + Sodium [cytosol]. L-asparagine transport in via sodium symport, encoded by k141_1505_5 or k141_1757_4.
- Benzoate [extracellular space] <=> Benzoate [cytosol]. Benzoate transport (diffusion), spontaneous (no gene).
- ATP [cytosol] + 2 Calcium [cytosol] + H2O [cytosol] => ADP [cytosol] + 2 Calcium [extracellular space] + H+ [extracellular space] + Phosphate [cytosol]. CAATPS, encoded by k141_636_86.
- Choline [extracellular space] + H+ [extracellular space] => Choline [cytosol] + H+ [cytosol]. Choline transport via proton symport, encoded by k141_10_189 or k141_1723_4 or k141_456_33.
- CO2 [extracellular space] <=> CO2 [cytosol]. CO2 transporter via diffusion, encoded by k141_1741_82 (can also be spontaneous).
- L-Cysteine [extracellular space] + H+ [extracellular space] => L-Cysteine [cytosol] + H+ [cytosol]. L cysteine reversible transport via proton symport, encoded by k141_10_117.
- Cytidine [extracellular space] + Sodium [extracellular space] => Cytidine [cytosol] + Sodium [cytosol]. Cytidine transport in via sodium symport, encoded by k141_1558_98 or k141_1677_83 or k141_821_9.
- Deoxyadenosine [extracellular space] + H+ [extracellular space] => Deoxyadenosine [cytosol] + H+ [cytosol]. Deoxyadenosine transport in via proton symport, encoded by k141_1558_98 or k141_1677_83.
- Deoxycytidine [extracellular space] + H+ [extracellular space] => Deoxycytidine [cytosol] + H+ [cytosol]. Deoxycytidine transport in via proton symport, encoded by k141_1558_98 or k141_1677_83 or k141_1677_86.
- Deoxyguanosine [extracellular space] + H+ [extracellular space] => Deoxyguanosine [cytosol] + H+ [cytosol]. Deoxyguanosine transport in via proton symport, encoded by k141_1558_98.
- Deoxyinosine [extracellular space] + H+ [extracellular space] => Deoxyinosine [cytosol] + H+ [cytosol]. Deoxyinosine transport in via proton symport, encoded by k141_1558_98.
- ATP [cytosol] + Deoxyribose [extracellular space] + H2O [cytosol] => ADP [cytosol] + Deoxyribose [cytosol] + H+ [cytosol] + Phosphate [cytosol]. Deoxyribose transport via ABC system, encoded by k141_744_83 and k141_744_84 and k141_744_85 and k141_744_86.
- Deoxyuridine [extracellular space] + H+ [extracellular space] => Deoxyuridine [cytosol] + H+ [cytosol]. Deoxyuridine transport in via proton symport, encoded by k141_1558_98 or k141_1677_83.
- H+ [extracellular space] + D-Lactate [extracellular space] => H+ [cytosol] + D-Lactate [cytosol]. D lactate transport via proton symport, encoded by k141_87_77.
- Ethanolamine [extracellular space] <=> Ethanolamine [cytosol]. Ethanolamine transport via diffusion  extracellular, encoded by k141_1558_57.
- Fe2+ [extracellular space] => Fe2+ [cytosol]. Iron  II  transport, encoded by k141_1231_5 or k141_174_28 or k141_300_135 or k141_360_85 or k141_683_4 or k141_81_4 or k141_833_7.
- Formate [cytosol] => Formate [extracellular space]. Formate transport via diffusion, encoded by k141_1741_108.
- D-Fructose [extracellular space] + Phosphoenolpyruvate [cytosol] => D-Fructose 6-phosphate [cytosol] + Pyruvate [cytosol]. Fructose transport via PEP:Pyr PTS (f6p generating), encoded by k141_1677_80 or (k141_10_207 and k141_1792_123) or (k141_1677_80 and k141_1792_125) or (k141_360_123 and k141_360_124) or (k141_10_207 and k141_1792_122 and k141_597_15) or (k141_10_207 and k141_1792_123 and k141_597_14) or (k141_10_205 and k141_10_207 and k141_1792_123 and k141_597_14).
- Fumarate [extracellular space] + 2 H+ [extracellular space] => Fumarate [cytosol] + 2 H+ [cytosol]. Fumarate transport via proton symport (2 H), encoded by k141_164_8.
- D-Glucose [extracellular space] + H+ [extracellular space] => D-Glucose [cytosol] + H+ [cytosol]. D-glucose transport in via proton symport, encoded by k141_1726_198 or k141_946_72.
- L-Glutamine [extracellular space] + H+ [extracellular space] => L-Glutamine [cytosol] + H+ [cytosol]. L glutamine reversible transport via proton symport, encoded by k141_1677_91.
- D-Glyceraldehyde [extracellular space] <=> D-Glyceraldehyde [cytosol]. Glyceraldehyde facilitated diffusion, encoded by k141_1472_2 or k141_251_73.
- Glycolate [extracellular space] + H+ [extracellular space] => Glycolate [cytosol] + H+ [cytosol]. Glycolate transport via proton symport, reversible, encoded by k141_323_5 or k141_40_45.
- Glycerol [cytosol] <=> Glycerol [extracellular space]. Glycerol transport via channel, encoded by k141_1472_2 or k141_251_73 or k141_360_98 or k141_37_40.
- Glycine [extracellular space] + H+ [extracellular space] => Glycine [cytosol] + H+ [cytosol]. Glycine reversible transport via proton symport, encoded by k141_1677_91 or k141_287_64 or k141_439_52 or k141_467_6.
- Glycine [extracellular space] + Sodium [extracellular space] => Glycine [cytosol] + Sodium [cytosol]. Glycine transport via sodium symport, encoded by k141_1505_5 or k141_1717_9 or k141_1757_4.
- Guanine [extracellular space] <=> Guanine [cytosol]. Guanine transport, encoded by k141_1990_41.
- Guanine [extracellular space] + H+ [extracellular space] => Guanine [cytosol] + H+ [cytosol]. Guanine reversible transport via proton symport, encoded by k141_1133_19 or k141_744_50.
- H2O [extracellular space] <=> H2O [cytosol]. H2O transport via diffusion, encoded by k141_1173_2 or k141_1741_82 or k141_360_98 or k141_912_7 or k141_946_72 (can also be spontaneous).
- H+ [extracellular space] + Hypoxanthine [extracellular space] => H+ [cytosol] + Hypoxanthine [cytosol]. Hypoxanthine reversible transport via proton symport, encoded by k141_1133_19 or k141_744_50.
- H+ [extracellular space] + Potassium [extracellular space] => H+ [cytosol] + Potassium [cytosol]. Potassium reversible transport  via proton symport, encoded by k141_300_113 or k141_59_3 or (k141_1233_3 and k141_300_113) or (k141_1233_3 and k141_59_3) or (k141_133_64 and k141_300_113).
- H+ [extracellular space] + L-Lysine [extracellular space] => H+ [cytosol] + L-Lysine [cytosol]. L lysine reversible transport via proton symport, encoded by k141_1677_91.
- L-Lysine [extracellular space] <=> L-Lysine [cytosol]. LYStiDF, encoded by k141_1677_91 or k141_1749_1.
- H+ [extracellular space] + L-Lactate [extracellular space] => H+ [cytosol] + L-Lactate [cytosol]. L lactate reversible transport via proton symport, encoded by k141_1215_19 or k141_323_5 or k141_40_45.
- ATP [cytosol] + H2O [cytosol] + Maltotetraose [extracellular space] => ADP [cytosol] + H+ [cytosol] + Maltotetraose [cytosol] + Phosphate [cytosol]. Maltotetraose transport via ABC system (EC 3.6.3), encoded by k141_597_27 and k141_597_28 and k141_597_29.
- H+ [extracellular space] + Maltose [extracellular space] => H+ [cytosol] + Maltose [cytosol]. Maltose transport in via proton symport, encoded by k141_528_215.
- 2 H+ [extracellular space] + L-Malate [extracellular space] => 2 H+ [cytosol] + L-Malate [cytosol]. Malate transport via proton symport (2 H), encoded by k141_164_8.
- H+ [extracellular space] + D-Mannose [extracellular space] => H+ [cytosol] + D-Mannose [cytosol]. D mannose transport in via proton symport, encoded by k141_1675_5 or k141_1697_3 or k141_1726_36 or k141_1746_11 or k141_59_7.
- Sodium [extracellular space] => Sodium [cytosol]. Sodium transport (uniport), encoded by k141_597_60 or k141_946_59 or k141_946_72.
- H+ [extracellular space] + Sodium [cytosol] => H+ [cytosol] + Sodium [extracellular space]. Sodium proton antiporter  HNA is 11, encoded by k141_1380_10 or k141_1380_9 or k141_1543_11 or k141_2046_6 or k141_251_132 or k141_310_6 or k141_462_4 or k141_528_186 or k141_597_60.
- Ammonium [extracellular space] <=> Ammonium [cytosol]. Ammonia reversible transport, encoded by k141_133_57 or k141_140_2 or k141_1990_63 or k141_360_98.
- H+ [extracellular space] + NMN [extracellular space] => H+ [cytosol] + NMN [cytosol]. Nmntp, encoded by k141_138_56.
- Protoheme [extracellular space] <=> Protoheme [cytosol]. Heme transport, no gene assigned.
- H+ [extracellular space] + Phosphate [extracellular space] => H+ [cytosol] + Phosphate [cytosol]. Phosphate reversible transport via symport, encoded by k141_1438_2 or k141_1726_229 or k141_300_80 or k141_36_62 or k141_40_65.
- H+ [extracellular space] + (R)-Pantothenate [extracellular space] => H+ [cytosol] + (R)-Pantothenate [cytosol]. Pantothenate reversible transport via proton symport, encoded by k141_597_63.
- H+ [extracellular space] + L-Proline [extracellular space] => H+ [cytosol] + L-Proline [cytosol]. L proline reversible transport via proton symport, encoded by k141_1313_60 or k141_158_1 or k141_1792_239 or k141_1990_115 or k141_251_157 or k141_597_103.
- Sodium [extracellular space] + L-Proline [extracellular space] => Sodium [cytosol] + L-Proline [cytosol]. Na+/Proline-L symporter, encoded by k141_1313_60.
- H+ [extracellular space] + Pyruvate [extracellular space] => H+ [cytosol] + Pyruvate [cytosol]. Pyruvate transport in via proton symport, encoded by k141_1726_229.
- H+ [extracellular space] + Spermidine [cytosol] => H+ [cytosol] + Spermidine [extracellular space]. Spermidine transport in via proton antiport, encoded by k141_1341_10.
- H+ [extracellular space] + Succinate [extracellular space] => H+ [cytosol] + Succinate [cytosol]. Succinate transport via proton symport, encoded by k141_138_37 or k141_164_8 or k141_597_133.
- Sodium [extracellular space] + Thymidine [extracellular space] => Sodium [cytosol] + Thymidine [cytosol]. Thymidine transport in via sodium symport, encoded by k141_1558_98 or k141_1677_83 or k141_821_9.
- Thymine [extracellular space] <=> Thymine [cytosol]. Thymine reversible transport via facilated diffusion, encoded by k141_1990_41.
- Uracil [extracellular space] <=> Uracil [cytosol]. Uracil transport via facilated diffusion, encoded by k141_1620_204 or k141_1990_41.
- Urea [extracellular space] <=> Urea [cytosol]. Urea transport via facilitate diffusion, encoded by k141_1439_5 or k141_1741_82 or k141_251_73 or k141_360_98 or k141_946_59 or k141_946_72.
- H+ [extracellular space] + Uridine [extracellular space] => H+ [cytosol] + Uridine [cytosol]. Uridine transport in via proton symport, encoded by k141_1558_98 or k141_1677_83 or k141_1677_86.
- D-Xylose [extracellular space] <=> D-Xylose [cytosol]. D xylose reversible transport, encoded by k141_1620_45 or k141_679_2 or (k141_10_205 and k141_10_207 and k141_1792_130).
- Ornithine [extracellular space] <=> Ornithine [cytosol]. Ornithine transport via diffusion, encoded by k141_1749_1.
- Ornithine [cytosol] + Putrescine [extracellular space] <=> Ornithine [extracellular space] + Putrescine [cytosol]. Putrescine/ornithine antiporter, encoded by k141_597_136.
- H+ [extracellular space] + Ornithine [extracellular space] => H+ [cytosol] + Ornithine [cytosol]. Orntithine reversible transport in via proton symport, encoded by k141_1677_91.

Genes: k141_1726_338, k141_1558_83, k141_528_47, k141_528_180, k141_138_37, k141_158_1, k141_1792_55, k141_1677_91, k141_174_36, k141_1874_20, k141_287_64, k141_467_6, k141_1505_5, k141_1717_9, k141_1749_1, k141_1757_4, k141_493_8, k141_636_86, k141_10_189, k141_1723_4, k141_456_33, k141_1741_82, k141_10_117, k141_1558_98, k141_1677_83, k141_821_9, k141_1677_86, k141_744_83, k141_744_84, k141_744_85, k141_744_86, k141_87_77, k141_1558_57, k141_1231_5, k141_174_28, k141_300_135, k141_360_85, k141_683_4, k141_81_4, k141_833_7, k141_1741_108, k141_1677_80, k141_10_207, k141_1792_123, k141_1792_125, k141_360_123, k141_360_124, k141_1792_122, k141_597_15, k141_597_14, k141_10_205, k141_164_8, k141_1726_198, k141_946_72, k141_1472_2, k141_251_73, k141_323_5, k141_40_45, k141_360_98, k141_37_40, k141_439_52, k141_1990_41, k141_1133_19, k141_744_50, k141_1173_2, k141_912_7, k141_300_113, k141_59_3, k141_1233_3, k141_133_64, k141_1215_19, k141_597_27, k141_597_28, k141_597_29, k141_528_215, k141_1675_5, k141_1697_3, k141_1726_36, k141_1746_11, k141_59_7, k141_597_60, k141_946_59, k141_1380_10, k141_1380_9, k141_1543_11, k141_2046_6, k141_251_132, k141_310_6, k141_462_4, k141_528_186, k141_133_57, k141_140_2, k141_1990_63, k141_138_56, k141_1438_2, k141_1726_229, k141_300_80, k141_36_62, k141_40_65, k141_597_63, k141_1313_60, k141_1792_239, k141_1990_115, k141_251_157, k141_597_103, k141_597_136, k141_1341_10, k141_597_133, k141_1620_204, k141_1439_5, k141_1620_45, k141_679_2, k141_1792_130

Subsystem: Transport, extracellular